One subsystem of KG9_re.fbamodel (YunliEricHsieh/IMIC), a genome-scale metabolic model of an organism or community that the file does not name: 11 reactions and 7 genes.
The model file names no subsystems; reactions are grouped by the subsystem or pathway that their identifiers have in BiGG, VMH, KEGG or MetaCyc, so a group may be only a fragment of its pathway.

1. CoA:apo-[acyl-carrier-protein] pantetheinephosphotransferase, EC 2.7.8.-, 2.7.8.7
   CoA + apo-ACP <-> Adenosine 3-5-bisphosphate + ACP  (cytosol)
   Genes: gene-HLX52_06645

2. ATP:pantothenate 4'-phosphotransferase, EC 2.7.1.33
   ATP + PAN -> ADP + H+ + 4-phosphopantothenate  (cytosol)
   Genes: gene-HLX52_11425

3. (R)-4'-Phosphopantothenate:L-cysteine ligase, EC 6.3.2.5
   CTP + L-Cysteine + 4-phosphopantothenate -> PPi + CMP + 2 H+ + (R)-4'-Phosphopantothenoyl-L-cysteine  (cytosol)
   Genes: gene-HLX52_02755

4. N-[(R)-4'-Phosphopantothenoyl]-L-cysteine carboxy-lyase, EC 4.1.1.36
   H+ + (R)-4'-Phosphopantothenoyl-L-cysteine -> CO2 + Phosphopantetheine  (cytosol)
   Genes: gene-HLX52_02755

5. ATP:pantetheine-4'-phosphate adenylyltransferase, EC 2.7.7.3
   ATP + Phosphopantetheine -> PPi + Dephospho-CoA  (cytosol)
   Genes: gene-HLX52_02590

6. ATP:dephospho-CoA 3'-phosphotransferase, EC 2.7.1.24
   ATP + Dephospho-CoA -> ADP + CoA + H+  (cytosol)
   Genes: gene-HLX52_01655

7. (R)-4'-Phosphopantothenate:L-cysteine ligase, EC 6.3.2.5, 6.3.2.51
   ATP + L-Cysteine + 4-phosphopantothenate -> PPi + AMP + 2 H+ + (R)-4'-Phosphopantothenoyl-L-cysteine  (cytosol)
   Genes: gene-HLX52_02755

8. ATP:pantothenate 4'-phosphotransferase, EC 2.7.1.33
   ATP + N-Pantothenoylcysteine -> ADP + H+ + (R)-4'-Phosphopantothenoyl-L-cysteine  (cytosol)
   Genes: gene-HLX52_11425

9. (R)-Pantoate:NADP+ 2-oxidoreductase, EC 1.1.1.169
   NADP + Pantoate <-> NADPH + H+ + 2-Dehydropantoate  (cytosol)
   Genes: gene-HLX52_13815

10. 5,10-Methylenetetrahydrofolate:3-methyl-2-oxobutanoate hydroxymethyltransferase, EC 2.1.2.11
   H2O + 3-Methyl-2-oxobutanoate + 5-10-Methylenetetrahydrofolate <-> Tetrahydrofolate + 2-Dehydropantoate  (cytosol)
   Genes: gene-HLX52_10240

11. ATP:pantothenate 4'-phosphotransferase, EC 2.7.1.34, 2.7.1.33
   ATP + Pantetheine -> ADP + H+ + Phosphopantetheine  (cytosol)
   Genes: gene-HLX52_11425

Genes: gene-HLX52_02755, gene-HLX52_01655, gene-HLX52_02590, gene-HLX52_06645, gene-HLX52_11425, gene-HLX52_13815, gene-HLX52_10240

Subsystem: Pantothenate and CoA biosynthesis